A KEGG organism pathway
Organism: Staphylococcus aureus subsp. aureus MRSA252 (MRSA) (Prokaryotes > Bacteria > Bacilli > Staphylococcus)
Derived from the reference map by orthology, which does not show that the pathway is active here.

[Interactions and regulation (reference wiring, genes placed by orthology)]
* blaZ inhibits beta-Lactam antibiotics.
* beta-Lactam antibiotics inhibits pbpA, pbp2, pbpF and SAR0653 [abcA].
* beta-Lactam antibiotics indirectly activates oppB group (oppB, oppC, oppD, oppF, SAR0953 [oppA]).
* beta-Lactam antibiotics activates blaR1 and mecR1.
* blaR1 inhibits blaI.
* blaI represses expression of blaZ and mecA.
* mecR1 inhibits mecI.
* mecI represses expression of mecA and blaZ.

[Genes]
* SAR0953: transport system extracellular binding lipoprotein [K15580]
* oppB (SAR0949): putative oligopeptide transport system permease protein [K15581]
* oppC (SAR0950): putative oligopeptide transport system permease protein [K15582]
* oppD (SAR0951): putative oligopeptide transport ATP-binding protein [K15583]
* oppF (SAR0952): putative oligopeptide transport ATP-binding protein [K10823]
* blaR1 (SAR1830): beta-lactamase regulatory protein [K02172]
* blaI (SAR1829): penicillinase repressor [K02171]
* blaZ (SAR1831): beta-lactamase precursor [K18766; EC 3.5.2.6]
* mecR1 (SAR0040): methicillin resistance protein MecR1 [K02547]
* mecI (SAR0041): methicillin resistance regulatory protein MecI [K02546]
* mecA (SAR0039): penicillin-binding protein 2 prime [K02545; EC 3.4.16.4]
* SAR0653: ABC transporter ATP-binding protein [K18104; EC 7.6.2.2]
* pbpA (SAR1157): penicillin-binding protein 1 [K12552; EC 3.4.-.-]
* pbpF (SAR1629): penicillin-binding protein PBP2B [K12553; EC 3.4.-.-]
* pbp2 (SAR1461): penicillin-binding protein 2 [K05366; EC 2.4.99.28, 3.4.16.4]

Name of this pathway: beta-Lactam resistance - Staphylococcus aureus subsp. aureus MRSA252 (MRSA)
KEGG pathway sar01501
Class: Human Diseases > Drug resistance: antimicrobial

The beta-lactam antibiotics are the most widely used group of antibiotics, which exert their effect by interfering with the structural crosslinking of peptidoglycans in bacterial cell walls. Over the past decades, a rapid increase in the number of beta-lactam-resistant clinical isolates is observed. Bacterial resistance to beta-lactam antibiotics can be achieved by any of the following strategies: producing inactivating enzymes called beta-lactamases, altering the beta-lactam targets of penicillin-binding proteins (PBPs), reducing transport of beta-lactams into the periplasmic space via changes in porins, and using the mechanisms for exclusion of beta-lactams by way of efflux pumps. Resistance may result from intrinsic properties of organisms, through gene mutations, and through plasmid- and transposon-specified genes.

[Modules complete in this genome]
* Methicillin resistance (M00625)
* beta-Lactam resistance, Bla system (M00627)

[Related pathways]
* Peptidoglycan biosynthesis
